Citrate cycle (TCA cycle) in an organism or community that the file does not name
Subsystem of ixeh674 (xw685813-arch/ecixeh674), a genome-scale metabolic model of an organism or community that the file does not name. It holds 7 reactions and 9 genes.
The model file names no subsystems; reactions are grouped by the subsystem or pathway that their identifiers have in BiGG, VMH, KEGG or MetaCyc, so a group may be only a fragment of its pathway.

reaction | equation | compartment | EC | gene rule | PMID
rxn00799_c0: (S)-malate hydro-lyase (fumarate-forming) | L-Malate <=> H2O + Fumarate | cytosol | 4.2.1.2 | Ethha_0738 or Ethha_0737 | -
rxn00250_c0: Pyruvate:carbon-dioxide ligase (ADP-forming) | ATP + Pyruvate + H2CO3 <=> ADP + Phosphate + Oxaloacetate + H+ | cytosol | 6.4.1.1 | Ethha_1006 | -
rxn00256_c0: acetyl-CoA:oxaloacetate C-acetyltransferase (thioester-hydrolysing) | H2O + Acetyl-CoA + Oxaloacetate => CoA + H+ + Citrate | cytosol | 2.3.3.1, 2.3.3.3, 4.1.3.7, 2.3.3.16 | Ethha_0775 | -
rxn00974_c0: citrate hydro-lyase (cis-aconitate-forming) | Citrate <=> H2O + cis-Aconitate | cytosol | 4.2.1.3, 4.2.1.4 | Ethha_1388 | -
rxn01388_c0: isocitrate hydro-lyase (cis-aconitate-forming) | Isocitrate <=> H2O + cis-Aconitate | cytosol | 4.2.1.3 | Ethha_1388 | -
rxn14048_c0: 2-oxoglutarate:ferredoxin oxidoreductase (decarboxylating) | CoA + 2-Oxoglutarate + 2 Oxidizedferredoxin => CO2 + H+ + Succinyl-CoA + 2 Reducedferredoxin | cytosol | 1.2.7.3 | Ethha_0234 or Ethha_0233 or Ethha_0232 or Ethha_0231 | -
rxn00285_c0: Succinate:CoA ligase (ADP-forming) | ATP + CoA + Succinate <=> ADP + Phosphate + Succinyl-CoA | cytosol | 6.2.1.5 | - | -